# Nitrogen cycle - Campylobacter jejuni subsp. jejuni S3
KEGG pathway cjs01310
Organism: Campylobacter jejuni subsp. jejuni S3 (Prokaryotes > Bacteria > Campylobacterota > Campylobacter)
The steps and any description are KEGG's general ones. This genome's genes are matched to them by orthology.
Class: Pathway map

Dissimilatory nitrate reduction, nitrate => ammonia (module M00530, complete in this genome)
(1) Nitrate => Nitrite. Nitrite + Acceptor + H2O <=> Nitrate + Reduced acceptor (R00798, EC 1.7.99.-). Catalysed by nitrate reductase (cytochrome): napA (CJS3_0828); nitrate reductase (cytochrome), electron transfer subunit: CJS3_0831. Alternatively: 2 Ferrocytochrome + Nitrate <=> 2 Ferricytochrome + Nitrite + H2O (R03071, EC 1.9.6.1). Catalysed by nitrate reductase (cytochrome): napA.
(2) Nitrite => Ammonia. Ammonia + 2 H2O + 6 Ferricytochrome c <=> Nitrite + 6 Ferrocytochrome c + 6 H+ (R05712, EC 1.7.2.2). Catalysed by nitrite reductase (cytochrome c-552): nrfA (CJS3_1452); cytochrome c nitrite reductase small subunit: nrfH (CJS3_1453).

Modules complete in this genome
Dissimilatory nitrate reduction, nitrate => ammonia (M00530)
